Terpenoid backbone biosynthesis in Cystobacter fuscus
Subsystem of Cystobacter fuscus strain DSM 52655 (danielriosgarza/state_of_the_art_gapfilling), a genome-scale metabolic model of Cystobacter fuscus. It holds 8 reactions and 8 genes.
The model file names no subsystems; reactions are grouped by the subsystem or pathway that their identifiers have in BiGG, VMH, KEGG or MetaCyc, so a group may be only a fragment of its pathway.

reaction | equation | compartment | EC | gene rule | PMID
rxn01607_c: ATP:(R)-mevalonate 5-phosphotransferase | ATP + Mevalonic acid ⇌ ADP + H+ + 5-phosphomevalonate | cytosol | 2.7.1.36 | 43_._3_._peg_._7315 | -
rxn02322_c: ATP:(R)-5-phosphomevalonate phosphotransferase | ATP + H+ + 5-phosphomevalonate ⇌ ADP + 5-diphosphomevalonate | cytosol | 2.7.4.2 | 43_._3_._peg_._7313 | -
rxn00829_c: ATP:(R)-5-diphosphomevalonate carboxy-lyase (adding ATP; isopentenyl-diphosphate-forming) | ATP + 5-diphosphomevalonate → ADP + Phosphate + CO2 + Isopentenyldiphosphate | cytosol | 4.1.1.33 | 43_._3_._peg_._7314 | -
rxn01486_c: trans,trans-Farnesyl-diphosphate:isopentenyl-diphosphate farnesyltranstransferase | Isopentenyldiphosphate + Farnesyldiphosphate → PPi + H+ + Geranylgeranyl diphosphate | cytosol | 2.5.1.29 | 43_._3_._peg_._5466 or 43_._3_._peg_._5645 | -
rxn00830_c: Isopentenyl-diphosphate delta3-delta2-isomerase | Isopentenyldiphosphate ⇌ DMAPP | cytosol | 5.3.3.2 | 43_._3_._peg_._7317 | -
rxn01213_c: Dimethylallyl-diphosphate:isopentenyl-diphosphate | Isopentenyldiphosphate + DMAPP → PPi + H+ + Geranyldiphosphate | cytosol | 2.5.1.1 | 43_._3_._peg_._6434 and 43_._3_._peg_._5466 | -
rxn01466_c: Geranyl-diphosphate:isopentenyl-diphosphate geranyltrans-transferase | Isopentenyldiphosphate + Geranyldiphosphate → PPi + H+ + Farnesyldiphosphate | cytosol | 2.5.1.10 | 43_._3_._peg_._6434 and 43_._3_._peg_._5466 | -
rxn09345_c: Undecaprenyl diphosphate synthase | 8 Isopentenyldiphosphate + Farnesyldiphosphate ⇌ 8 PPi + 8 H+ + Bactoprenyl diphosphate | cytosol | 2.5.1.31 | 43_._3_._peg_._3019 | -